Starch and sucrose metabolism in an organism or community that the file does not name
Subsystem of Model Exported from COBRA Toolbox (emilpaulitz/PCM), a genome-scale metabolic model of an organism or community that the file does not name. It holds 51 reactions and 24 genes.

1. trehalose-6-phosphate phosphohydrolase, EC 3.1.3.12
   H2O, water + alpha,alpha'-Trehalose 6-phosphate + 0.44695 prot_standard → Orthophosphate + 2 H+, proton + alpha,alpha-Trehalose  (chloroplast)
   Note: Imported from aragem model, gpr from Uniprot

2. G1P adenylyltransferase, EC 2.7.7.27
   Adenosine 5-triphosphate + H+, proton + Glucose 1-phosphate + 0.208749 prot_G00232 + 0.227572 prot_G00606 → Diphosphate, Pyrophosphate + ADP-Glucose  (chloroplast)
   Genes: ATIshikawa_1G14550 and ATIshikawa_2G21640

3. UDPG pyrophosphorylase (reversible), EC 2.7.7.9
   Diphosphate, Pyrophosphate + UDP-Glucose + 0.0365105 prot_G00700 → Uridine triphosphate + H+, proton + Glucose 1-phosphate  (chloroplast)
   Genes: ATIshikawa_3G51210

4. UDPG pyrophosphorylase, EC 2.7.7.9
   Uridine triphosphate + H+, proton + Glucose 1-phosphate + 0.0365105 prot_G00700 → Diphosphate, Pyrophosphate + UDP-Glucose  (chloroplast)
   Genes: ATIshikawa_3G51210

5. UDP-glucose:glycogen 4-alpha-D-glucosyltransferase, EC 2.4.1.242
   UDP-Glucose + 1.21006 prot_G00404 + Starch, X+1 glucose units → Uridine diphosphate + H+, proton + Starch, X+2 glucose units  (chloroplast)
   Genes: ATIshikawa_1G39460

6. UDP-glucose:D-fructose 2-alpha-D-glucosyltransferase (reversible), EC 2.4.1.13
   Uridine diphosphate + H+, proton + Sucrose + 0.647426 prot_Q00917 → UDP-Glucose + D-Fructose  (chloroplast)
   Genes: At5g49190
   Note: Evidence and GPR from Uniprot or BRENDA

7. UDP-glucose:glycogen 4-alpha-D-glucosyltransferase, EC 2.4.1.242
   UDP-Glucose + 1.21006 prot_G00404 + Starch, X+2 glucose units → Uridine diphosphate + H+, proton + Starch, X+3 glucose units  (chloroplast)
   Genes: ATIshikawa_1G39460

8. G1P adenylyltransferase, EC 2.7.7.27
   Adenosine 5-triphosphate + H+, proton + Glucose 1-phosphate + 0.208749 prot_G00232 + 0.225373 prot_G01471 → Diphosphate, Pyrophosphate + ADP-Glucose  (chloroplast)
   Genes: ATIshikawa_1G14550 and ATIshikawa_5G26780

9. ADP-glucose glucose-1-phosphohydrolase, EC 3.6.1.21
   H2O, water + ADP-Glucose + 1.50063 prot_Q9SZ63 → Adenosine 5-monophosphate + 2 H+, proton + Glucose 1-phosphate  (chloroplast)
   Genes: At4g11980
   Note: Imported from aragem model, gpr from Uniprot

10. G1P adenylyltransferase, EC 2.7.7.27
   Adenosine 5-triphosphate + H+, proton + Glucose 1-phosphate + 0.227572 prot_G00606 + 0.220574 prot_G01475 → Diphosphate, Pyrophosphate + ADP-Glucose  (chloroplast)
   Genes: ATIshikawa_2G21640 and ATIshikawa_5G47250

11. starch synthase, EC 2.4.1.21
   H2O, water + ADP-Glucose + 0.0610402 prot_G00919 → Adenosine 5-diphosphate + H+, proton + Starch, X+1 glucose units  (chloroplast)
   Genes: ATIshikawa_3G10200

12. G1P adenylyltransferase, EC 2.7.7.27
   Adenosine 5-triphosphate + H+, proton + Glucose 1-phosphate + 0.225373 prot_G01471 + 0.220574 prot_G01475 → Diphosphate, Pyrophosphate + ADP-Glucose  (chloroplast)
   Genes: ATIshikawa_5G26780 and ATIshikawa_5G47250

13. starch synthase, EC 2.4.1.21
   H2O, water + ADP-Glucose + 0.0825651 prot_G01143 → Adenosine 5-diphosphate + H+, proton + Starch, X+1 glucose units  (chloroplast)
   Genes: ATIshikawa_4G25850

14. G1P adenylyltransferase, EC 2.7.7.27
   Adenosine 5-triphosphate + H+, proton + Glucose 1-phosphate + 0.208749 prot_G00232 + 0.268301 prot_P55230 → Diphosphate, Pyrophosphate + ADP-Glucose  (chloroplast)
   Genes: ATIshikawa_1G14550 and At1g27680

15. starch synthase, EC 2.4.1.21
   H2O, water + ADP-Glucose + 0.0502819 prot_G01178 → Adenosine 5-diphosphate + H+, proton + Starch, X+1 glucose units  (chloroplast)
   Genes: ATIshikawa_5G30990

16. G1P adenylyltransferase, EC 2.7.7.27
   Adenosine 5-triphosphate + H+, proton + Glucose 1-phosphate + 0.220574 prot_G01475 + 0.268301 prot_P55230 → Diphosphate, Pyrophosphate + ADP-Glucose  (chloroplast)
   Genes: ATIshikawa_5G47250 and At1g27680

17. starch synthase, EC 2.4.1.21
   ADP-Glucose + 0.0610402 prot_G00919 + Starch, X+1 glucose units → Adenosine 5-diphosphate + H+, proton + Starch, X+2 glucose units  (chloroplast)
   Genes: ATIshikawa_3G10200

18. ATP:D-fructose 6-phosphotransferase, EC 2.7.1.1, 2.7.1.4
   Adenosine 5-triphosphate + H+, proton + D-Fructose + 0.00129479 prot_Q9C524 → Adenosine 5-diphosphate + D-Fructose 6-phosphate  (chloroplast)
   Genes: At1g66430

19. UDP-glucose:D-fructose-6-phosphate 2-alpha-D-glucosyltransferase, EC 2.4.1.14
   UDP-Glucose + D-Fructose 6-phosphate + 0.44695 prot_standard → Uridine diphosphate + H+, proton + Sucrose 6'-phosphate  (chloroplast)
   Note: Evidence and GPR from Uniprot or BRENDA

20. alpha-D-glucose 1,6-phosphomutase, EC 5.4.2.2
   2 H+, proton + Glucose 1-phosphate + 0.11664 prot_G01506 → D-Glucose 6-phosphate  (chloroplast)
   Genes: ATIshikawa_5G50500

21. D-glucose-6-phosphate aldose-ketose-isomerase, EC 5.3.1.9
   D-Glucose 6-phosphate + 0.00561935 prot_G01151 → D-Fructose 6-phosphate  (chloroplast)
   Genes: ATIshikawa_4G32100

22. D-glucose-6-phosphate aldose-ketose-isomerase (reversible), EC 5.3.1.9
   D-Fructose 6-phosphate + 0.0239038 prot_G01151 → D-Glucose 6-phosphate  (chloroplast)
   Genes: ATIshikawa_4G32100

23. alpha-D-glucose 1,6-phosphomutase (reversible), EC 5.4.2.2
   D-Glucose 6-phosphate + 0.0395638 prot_G01506 → 2 H+, proton + Glucose 1-phosphate  (chloroplast)
   Genes: ATIshikawa_5G50500

24. Phosphoglucomutase (reversible), EC 5.4.2.2
   Glucose 1-phosphate + 0.11664 prot_G01506 → beta-D-glucose 6-phosphate  (chloroplast)
   Genes: ATIshikawa_5G50500

25. Phosphoglucomutase, EC 5.4.2.2
   beta-D-glucose 6-phosphate + 0.0395638 prot_G01506 → Glucose 1-phosphate  (chloroplast)
   Genes: ATIshikawa_5G50500

26. 1,4-alpha-D-Glucan:orthophosphate alpha-D-glucosyltransferase (reversible), EC 3.2.1.1, 2.4.1.1
   Glucose 1-phosphate + 0.180424 prot_G00159 + Starch, X+2 glucose units → Orthophosphate + Starch, X+3 glucose units  (chloroplast)
   Genes: ATIshikawa_1G62450

27. disproportionating enzyme, EC 2.4.1.25
   0.0258515 prot_G01310 + 2 Starch, X+3 glucose units → Glucose + Starch, X+5 glucose units  (chloroplast)
   Genes: ATIshikawa_5G63210

28. amylase, EC 3.2.1.1, 3.2.1.2
   H2O, water + 0.0184653 prot_G00159 + 0.0115842 prot_G00847 + Starch, X+5 glucose units → Maltose + Starch, X+3 glucose units  (chloroplast)
   Genes: ATIshikawa_1G62450 and ATIshikawa_3G33050

29. disproportionating enzyme, EC 2.4.1.25
   Maltose + 11.5338 prot_G01310 + Starch, X+1 glucose units → Glucose + Starch, X+2 glucose units  (chloroplast)
   Genes: ATIshikawa_5G63210

30. disproportionating enzyme, EC 2.4.1.25
   Maltose + 11.5338 prot_G01310 + Starch, X+2 glucose units → Glucose + Starch, X+3 glucose units  (chloroplast)
   Genes: ATIshikawa_5G63210

31. 1,4-alpha-D-Glucan:orthophosphate alpha-D-glucosyltransferase, EC 3.2.1.1, 2.4.1.1
   Orthophosphate + 0.277087 prot_G00159 + Starch, X+3 glucose units → Glucose 1-phosphate + Starch, X+2 glucose units  (chloroplast)
   Genes: ATIshikawa_1G62450

32. (starch) phosphorylase, EC 3.2.1.1, 2.4.1.1
   Orthophosphate + 0.277087 prot_G00159 + 0.309883 prot_Q9SD76 + Starch, X+2 glucose units → Glucose 1-phosphate + Starch, X+1 glucose units  (chloroplast)
   Genes: ATIshikawa_1G62450 and At3g46970

33. starch synthase, EC 2.4.1.21
   ADP-Glucose + 0.0825651 prot_G01143 + Starch, X+1 glucose units → Adenosine 5-diphosphate + H+, proton + Starch, X+2 glucose units  (chloroplast)
   Genes: ATIshikawa_4G25850

34. starch synthase, EC 2.4.1.21
   ADP-Glucose + 0.0610402 prot_G00919 + Starch, X+2 glucose units → Adenosine 5-diphosphate + H+, proton + Starch, X+3 glucose units  (chloroplast)
   Genes: ATIshikawa_3G10200

35. amylase, EC 3.2.1.1, 3.2.1.2
   H2O, water + 0.0184653 prot_G00159 + 0.0115842 prot_G00847 + Starch, X+3 glucose units → Maltose + Starch, X+1 glucose units  (chloroplast)
   Genes: ATIshikawa_1G62450 and ATIshikawa_3G33050

36. starch synthase, EC 2.4.1.21
   ADP-Glucose + 0.0502819 prot_G01178 + Starch, X+1 glucose units → Adenosine 5-diphosphate + H+, proton + Starch, X+2 glucose units  (chloroplast)
   Genes: ATIshikawa_5G30990

37. starch synthase, EC 2.4.1.21
   ADP-Glucose + 0.0825651 prot_G01143 + Starch, X+2 glucose units → Adenosine 5-diphosphate + H+, proton + Starch, X+3 glucose units  (chloroplast)
   Genes: ATIshikawa_4G25850

38. amylase, EC 3.2.1.1, 3.2.1.2
   H2O, water + 0.0184653 prot_G00159 + 0.0112031 prot_G00942 + Starch, X+3 glucose units → Maltose + Starch, X+1 glucose units  (chloroplast)
   Genes: ATIshikawa_1G62450 and ATIshikawa_4G10680

39. amylase, EC 3.2.1.1, 3.2.1.2
   H2O, water + 0.0184653 prot_G00159 + 0.0144462 prot_Q8L762 + Starch, X+3 glucose units → Maltose + Starch, X+1 glucose units  (chloroplast)
   Genes: ATIshikawa_1G62450 and At2g32290

40. amylase, EC 3.2.1.1, 3.2.1.2
   H2O, water + 0.0184653 prot_G00159 + 0.0121664 prot_P25853 + Starch, X+3 glucose units → Maltose + Starch, X+1 glucose units  (chloroplast)
   Genes: ATIshikawa_1G62450 and At4g15210

41. amylase, EC 3.2.1.1, 3.2.1.2
   H2O, water + 0.0184653 prot_G00159 + 0.0133145 prot_O23553 + Starch, X+3 glucose units → Maltose + Starch, X+1 glucose units  (chloroplast)
   Genes: ATIshikawa_1G62450 and At4g17090

42. amylase, EC 3.2.1.1, 3.2.1.2
   H2O, water + 0.0184653 prot_G00159 + 0.0126478 prot_Q8VYW2 + Starch, X+3 glucose units → Maltose + Starch, X+1 glucose units  (chloroplast)
   Genes: ATIshikawa_1G62450 and At5g18670

43. starch synthase, EC 2.4.1.21
   ADP-Glucose + 0.0502819 prot_G01178 + Starch, X+2 glucose units → Adenosine 5-diphosphate + H+, proton + Starch, X+3 glucose units  (chloroplast)
   Genes: ATIshikawa_5G30990

44. amylase, EC 3.2.1.1, 3.2.1.2
   H2O, water + 0.0184653 prot_G00159 + 0.0112031 prot_G00942 + Starch, X+5 glucose units → Maltose + Starch, X+3 glucose units  (chloroplast)
   Genes: ATIshikawa_1G62450 and ATIshikawa_4G10680

45. amylase, EC 3.2.1.1, 3.2.1.2
   H2O, water + 0.0184653 prot_G00159 + 0.0144462 prot_Q8L762 + Starch, X+5 glucose units → Maltose + Starch, X+3 glucose units  (chloroplast)
   Genes: ATIshikawa_1G62450 and At2g32290

46. amylase, EC 3.2.1.1, 3.2.1.2
   H2O, water + 0.0184653 prot_G00159 + 0.0121664 prot_P25853 + Starch, X+5 glucose units → Maltose + Starch, X+3 glucose units  (chloroplast)
   Genes: ATIshikawa_1G62450 and At4g15210

47. amylase, EC 3.2.1.1, 3.2.1.2
   H2O, water + 0.0184653 prot_G00159 + 0.0133145 prot_O23553 + Starch, X+5 glucose units → Maltose + Starch, X+3 glucose units  (chloroplast)
   Genes: ATIshikawa_1G62450 and At4g17090

48. amylase, EC 3.2.1.1, 3.2.1.2
   H2O, water + 0.0184653 prot_G00159 + 0.0126478 prot_Q8VYW2 + Starch, X+5 glucose units → Maltose + Starch, X+3 glucose units  (chloroplast)
   Genes: ATIshikawa_1G62450 and At5g18670

49. sucrose-6F-phosphate phosphohydrolase, EC 3.1.3.24
   H2O, water + Sucrose 6'-phosphate + 0.44695 prot_standard → Orthophosphate + 2 H+, proton + Sucrose  (chloroplast)
   Note: Evidence and GPR from Uniprot or BRENDA

50. sucrose glucohydrolase, EC 3.2.1.10, 3.2.1.20, 3.2.1.26, 3.2.1.48
   H2O, water + Sucrose + 0.44695 prot_standard → Glucose + D-Fructose  (chloroplast)
   Note: Evidence and GPR from Uniprot or BRENDA

51. UDP-glucose:D-fructose 2-alpha-D-glucosyltransferase, EC 2.4.1.13
   UDP-Glucose + D-Fructose + 0.647426 prot_Q00917 → Uridine diphosphate + H+, proton + Sucrose  (chloroplast)
   Genes: At5g49190
   Note: Evidence and GPR from Uniprot or BRENDA